SRR9220164.asm1 (Gibbons-Lab/2021_microbiome_course_data): Amino acids and related molecules
Organism: an organism or community that the file does not name
18 reactions and 18 genes.
The model file names no subsystems; reactions are grouped by the subsystem or pathway that their identifiers have in BiGG, VMH, KEGG or MetaCyc, so a group may be only a fragment of its pathway.

1. Tetrahydrodipicolinate acetyltransferase, EC 2.3.1.-, 2.3.1.89
   Acetyl-CoA + H2O + 2,3,4,5-Tetrahydrodipicolinate ⇌ N Acetyl L 2 amino 6 oxopimelate + CoA  (cytosol)
   Genes: k141_255_3
   Rhea 13085, 13086; KEGG R04364; MetaNetX MNXR95864

2. Acetyl L L diaminopimelate aminotransferase
   N Acetyl L 2 amino 6 oxopimelate + L-Glutamate → N6 Acetyl LL 2 6 diaminopimelate + 2-Oxoglutarate  (cytosol)
   Genes: k141_215_27
   MetaNetX MNXR95903

3. N6 acetyl LL 2 6 diaminoheptanedioate amidohydrolase
   N6 Acetyl LL 2 6 diaminopimelate + H2O ⇌ LL-2,6-Diaminoheptanedioate + Acetate  (cytosol)
   Genes: k141_286_81
   MetaNetX MNXR95477

4. Histidinol phosphate transaminase, EC 2.6.1.9
   L-Glutamate + 3-(Imidazol-4-yl)-2-oxopropyl phosphate ⇌ 2-Oxoglutarate + L-Histidinol phosphate  (cytosol)
   Genes: k141_201_69
   Rhea 23744, 23745; KEGG R03243; MetaNetX MNXR95852

5. Ornithine transaminase, EC 2.6.1.13
   2-Oxoglutarate + L Ornithine → L-Glutamate 5-semialdehyde + L-Glutamate  (cytosol)
   Genes: k141_56_6
   Rhea 25160, 25161; KEGG R00667; MetaNetX MNXR102220

6. Gamma glutamyltransferase, EC 3.4.19.13
   Reduced glutathione + H2O ⇌ Cys Gly + L-Glutamate  (extracellular space)
   Genes: k141_111_105
   Rhea 28807, 28808; KEGG R00494; MetaNetX MNXR100136

7. 3 hydroxyisobutyrate dehydrogenase
   3-Hydroxy-2-methylpropanoate + NAD+ → 2-Methyl-3-oxopropanoate + H+ + NADH  (cytosol)
   Genes: k141_238_25 or k141_274_5
   MetaNetX MNXR100632

8. Imidazole glycerol 3 phosphate synthase, EC 2.4.2.-, 4.1.3.-
   L-Glutamine + 5-[(5-phospho-1-deoxyribulos-1-ylamino)methylideneamino]-1-(5-phosphoribosyl)imidazole-4-carboxamide → 5-Amino-1-(5-Phospho-D-ribosyl)imidazole-4-carboxamide + D-erythro-1-(Imidazol-4-yl)glycerol 3-phosphate + L-Glutamate + H+  (cytosol)
   Genes: k141_201_65 or (k141_201_65 and k141_201_67)
   Rhea 24793, 24794; KEGG R04558; MetaNetX MNXR100811

9. Imidazoleglycerol phosphate dehydratase, EC 4.2.1.19
   D-erythro-1-(Imidazol-4-yl)glycerol 3-phosphate → H2O + 3-(Imidazol-4-yl)-2-oxopropyl phosphate  (cytosol)
   Genes: k141_201_68
   Rhea 11040, 11041; KEGG R03457; MetaNetX MNXR100813

10. Ornithine carbamoyltransferase, EC 2.1.3.3
   Carbamoyl phosphate + L Ornithine ⇌ L-Citrulline + H+ + Phosphate  (cytosol)
   Genes: k141_219_6 or k141_220_15
   Rhea 19513, 19514; KEGG R01398; MetaNetX MNXR102137

11. Phosphoribosyl AMP cyclohydrolase, EC 3.5.4.19
   H2O + 1-(5-Phosphoribosyl)-AMP → 1-(5-Phosphoribosyl)-5-[(5-phosphoribosylamino)methylideneamino]imidazole-4-carboxamide  (cytosol)
   Genes: k141_201_64
   Rhea 20049, 20050; KEGG R04037; MetaNetX MNXR103154

12. O succinylhomoserine lyase  methanethiol, EC 4.2.99.9
   Methanethiol + O-Succinyl-L-homoserine → H+ + L-Methionine + Succinate  (cytosol)
   Genes: k141_6_43
   MetaNetX MNXR104383

13. L methionine R oxide  H2O2
   Hydrogen peroxide + L-Methionine → H2O + L methionine R oxide  (cytosol)
   Genes: k141_95_86
   MetaNetX MNXR101486

14. L methionine R oxide reductase  trdrd
   L methionine R oxide + Reduced thioredoxin → H2O + L-Methionine + Oxidized thioredoxin  (cytosol)
   Genes: k141_95_86
   MetaNetX MNXR101485

15. L methionine S oxide reductase  H2O2
   Hydrogen peroxide + L-Methionine → H2O + L Methionine S oxide  (cytosol)
   Genes: k141_219_31
   MetaNetX MNXR101479

16. L methionine S oxide reductase  trdrd, EC 1.8.4.13, 1.8.4.14
   L Methionine S oxide + Reduced thioredoxin → H2O + L-Methionine + Oxidized thioredoxin  (cytosol)
   Genes: k141_219_31
   KEGG R02025; MetaNetX MNXR101484

17. Tryptophanase  L cysteine, EC 4.4.1.1, 4.4.1.28, 4.4.1.8
   L-Cysteine + H2O → Hydrogen sulfide + Ammonium + Pyruvate  (cytosol)
   Genes: k141_6_43
   Rhea 24931, 24932; KEGG R00782; MetaNetX MNXR96994

18. 2 keto 4 methylthiobutyrate transamination
   2-keto-4-methylthiobutyrate + L-Aspartate → L-Methionine + Oxaloacetate  (cytosol)
   Genes: k141_142_4
   MetaNetX MNXR105129

Genes: k141_286_81, k141_255_3, k141_215_27, k141_111_105, k141_238_25, k141_274_5, k141_201_69, k141_201_65, k141_201_67, k141_201_68, k141_95_86, k141_219_31, k141_219_6, k141_220_15, k141_56_6, k141_201_64, k141_6_43, k141_142_4